One subsystem of m9-EX_T4hcinnm_e:2.02-EX_fer_e:1.4505Context_Model (extrevaro/e-merlin), a genome-scale metabolic model of Pseudomonas putida KT2440: 18 reactions and 17 genes.
The model file names no subsystems; reactions are grouped by the subsystem or pathway that their identifiers have in BiGG, VMH, KEGG or MetaCyc, so a group may be only a fragment of its pathway.

reaction | equation | compartment | EC | gene rule | PMID
Dihydroxy-acid dehydratase (2,3-dihydroxy-3-methylbutanoate) | (R)-2,3-Dihydroxy-3-methylbutanoate => 3-Methyl-2-oxobutanoate + H2O | cytosol | 4.2.1.9 | PP_5128 | -
2-isopropylmalate synthase | 3-Methyl-2-oxobutanoate + Acetyl-CoA + H2O => 3-Carboxy-3-hydroxy-4-methylpentanoate + Coenzyme A + H+ | cytosol | 2.3.3.13 | PP_1025 | -
2-isopropylmalate hydratase | 2-Isopropylmaleate + H2O <=> 3-Carboxy-3-hydroxy-4-methylpentanoate | cytosol | 4.2.1.33 | PP_1985 and PP_1986 | -
Valine dehydrogenase | H2O + Nicotinamide adenine dinucleotide + L-Valine <=> 3-Methyl-2-oxobutanoate + H+ + Nicotinamide adenine dinucleotide - reduced + Ammonium | cytosol | 1.4.1.23, 1.4.1.9 | PP_4617 | -
3-hydroxyisobutyrate dehydrogenase | 3-Hydroxy-2-methylpropanoate + Nicotinamide adenine dinucleotide => H+ + (S)-Methylmalonate semialdehyde + Nicotinamide adenine dinucleotide - reduced | cytosol | 1.1.1.35 | PP_4666 | -
Valine dehydrogenase | H2O + L-Isoleucine + Nicotinamide adenine dinucleotide <=> (S)-3-Methyl-2-oxopentanoate + H+ + Nicotinamide adenine dinucleotide - reduced + Ammonium | cytosol | - | PP_4617 | -
3-isopropylmalate dehydrogenase | 3-Carboxy-2-hydroxy-4-methylpentanoate + Nicotinamide adenine dinucleotide => 3-Carboxy-4-methyl-2-oxopentanoate + H+ + Nicotinamide adenine dinucleotide - reduced | cytosol | 1.1.1.85 | PP_1988 | -
2-Oxo-4-methyl-3-carboxypentanoate decarboxylation | 3-Carboxy-4-methyl-2-oxopentanoate + H+ => 4-Methyl-2-oxopentanoate + CO2 | cytosol | 1.1.1.85 | PP_s0001 | -
L leucine dehydrogenase | H2O + L-Leucine + Nicotinamide adenine dinucleotide <=> 4-Methyl-2-oxopentanoate + H+ + Nicotinamide adenine dinucleotide - reduced + Ammonium | cytosol | 1.4.1.9 | PP_4617 | -
3-isopropylmalate dehydratase | 3-Carboxy-2-hydroxy-4-methylpentanoate <=> 2-Isopropylmaleate + H2O | cytosol | 4.2.1.33 | PP_1985 and PP_1986 | -
Isovaleryl CoA synthetase | 3-Methylbutanoic acid + ATP C10H12N5O13P3 + Coenzyme A => AMP C10H12N5O7P + Isovaleryl-CoA + Diphosphate | cytosol | - | PP_4063 | -
Ketol-acid reductoisomerase (2,3-dihydroxy-3-methylbutanoate) | (R)-2,3-Dihydroxy-3-methylbutanoate + Nicotinamide adenine dinucleotide phosphate <=> (S)-2-Acetolactate + H+ + Nicotinamide adenine dinucleotide phosphate - reduced | cytosol | 1.1.1.383, 1.1.1.86 | PP_4678 | -
Dihydroxy-acid dehydratase (2,3-dihydroxy-3-methylbutanoate) | (R)-2,3-Dihydroxy-3-methylbutanoate => 3-Methyl-2-oxobutanoate + H2O | cytosol | 4.2.1.9 | PP_5128 | -
L-threonine deaminase | L-Threonine => 2-Oxobutanoate + Ammonium | cytosol | 4.3.1.19 | PP_3446 or PP_4430 or PP_5149 | -
2-aceto-2-hydroxybutanoate synthase | 2-Oxobutanoate + H+ + Pyruvate => (S)-2-Aceto-2-hydroxybutanoate + CO2 | cytosol | 2.2.1.6 | PP_4679 and PP_4680 | -
Ketol-acid reductoisomerase (2-Acetolactate) | (S)-2-Aceto-2-hydroxybutanoate + H+ + Nicotinamide adenine dinucleotide phosphate - reduced <=> (R)-2,3-Dihydroxy-3-methylpentanoate + Nicotinamide adenine dinucleotide phosphate | cytosol | 1.1.1.86 | PP_4678 | -
Dihydroxy-acid dehydratase (2,3-dihydroxy-3-methylpentanoate) | (R)-2,3-Dihydroxy-3-methylpentanoate => (S)-3-Methyl-2-oxopentanoate + H2O | cytosol | 4.2.1.9 | PP_5128 | -
Acetolactate synthase | H+ + 2 Pyruvate => (S)-2-Acetolactate + CO2 | cytosol | 2.2.1.6 | PP_1157 or PP_3365 or (PP_4679 and PP_4680) | -

Genes: PP_5128, PP_4666, PP_4617, PP_1988, PP_1985, PP_1986, PP_1025, PP_4063, PP_4678, PP_s0001, PP_3446, PP_4430, PP_5149, PP_4679, PP_4680, PP_1157, PP_3365

Subsystem: Valine, leucine, and isoleucine metabolism